Zeatin biosynthesis in Bacillus cereus HuB1 1
Subsystem of AGORA2 Bacillus cereus HuB1 1, a genome-scale metabolic model of Bacillus cereus HuB1 1, version 2.01. It holds 4 reactions and 5 genes.

reaction | equation | compartment | EC | gene rule | PMID
2IPDPIPT: 2-Isopentenyl-diphosphate:ATP delta2-isopentenyltransferase | ATP + Dimethylallyl diphosphate + H+ <-> Isopentenyladenosine-5-triphosphate + Diphosphate | cytosol | - | WP_002094216.1 or IGE_RS01000 | -
ASAL: O-Acetyl-L-serine acetate-lyase (adding N6-substituted adenine) | O-Acetyl-L-serine + trans-Zeatin <-> Acetate + H+ + Lupinate | cytosol | - | WP_000168213.1 or WP_000819174.1 | -
IPDPIPT: 2-Isopentenyl-diphosphate:ADP delta2-isopentenyltransferase | ADP + Dimethylallyl diphosphate + H+ <-> Isopnetenyladenosine-5-diphosphate + Diphosphate | cytosol | - | IGE_RS01000 or WP_002094216.1 | -
THZT: Thiazole tautomerase (TenI) | 2-[(2R,5Z)-2-Carboxy-4-methylthiazol-5(2H)-ylidene]ethyl phosphate <-> 4-Methyl-5-[2-(phosphonooxy)ethyl]-1,3-thiazole-2-carboxylate | cytosol | - | 1053207.3.4911_3.peg | -